A KEGG organism pathway
Organism: Cystobacter fuscus (Prokaryotes > Bacteria > Myxococcota > Cystobacter)
Derived from the reference map by orthology, which does not show that the pathway is active here.

Reaction sequence 1:
1. Acetyl-[acyl-carrier protein] + Malonyl-[acyl-carrier protein] => Acetoacetyl-[acp]. Acetyl-[acyl-carrier protein] + Malonyl-[acyl-carrier protein] <=> Acetoacetyl-[acp] + CO2 + Acyl-carrier protein (R04355, EC 2.3.1.179, 2.3.1.41). Catalysed by 3-oxoacyl-[acyl-carrier-protein] synthase I: CYFUS_003812, CYFUS_006514; 3-oxoacyl-[acyl-carrier-protein] synthase II: CYFUS_003472, CYFUS_005114, CYFUS_005953, CYFUS_006535, CYFUS_008147.
2. Acetoacetyl-[acp] => (3R)-3-Hydroxybutanoyl-[acyl-carrier protein]. (3R)-3-Hydroxybutanoyl-[acyl-carrier protein] + NADP+ <=> Acetoacetyl-[acp] + NADPH + H+ (R04533, EC 1.1.1.100). Catalysed by 3-oxoacyl-[acyl-carrier protein] reductase: CYFUS_000307, CYFUS_001817, CYFUS_002936, CYFUS_003470, CYFUS_004606, CYFUS_004932, CYFUS_005693, CYFUS_009647.
3. (3R)-3-Hydroxybutanoyl-[acyl-carrier protein] => But-2-enoyl-[acyl-carrier protein]. (3R)-3-Hydroxybutanoyl-[acyl-carrier protein] <=> But-2-enoyl-[acyl-carrier protein] + H2O (R04428, EC 4.2.1.59). Catalysed by 3-hydroxyacyl-[acyl-carrier-protein] dehydratase: CYFUS_003529.
4. But-2-enoyl-[acyl-carrier protein] => Butyryl-[acp]. Butyryl-[acp] + NADP+ <=> But-2-enoyl-[acyl-carrier protein] + NADPH + H+ (R04430, EC 1.3.1.104). Catalysed by enoyl-[acyl-carrier protein] reductase III: CYFUS_001265.
5. Butyryl-[acp] + Malonyl-[acyl-carrier protein] => 3-Oxohexanoyl-[acp]. Butyryl-[acp] + Malonyl-[acyl-carrier protein] <=> 3-Oxohexanoyl-[acp] + CO2 + Acyl-carrier protein (R04952, EC 2.3.1.179, 2.3.1.41). Catalysed by 3-oxoacyl-[acyl-carrier-protein] synthase I: CYFUS_003812, CYFUS_006514; 3-oxoacyl-[acyl-carrier-protein] synthase II: CYFUS_003472, CYFUS_005114, CYFUS_005953, CYFUS_006535, CYFUS_008147.
6. 3-Oxohexanoyl-[acp] => (3R)-3-Hydroxyhexanoyl-[acyl-carrier protein]. (3R)-3-Hydroxyhexanoyl-[acyl-carrier protein] + NADP+ <=> 3-Oxohexanoyl-[acp] + NADPH + H+ (R04953, EC 1.1.1.100). Catalysed by 3-oxoacyl-[acyl-carrier protein] reductase: CYFUS_000307, CYFUS_001817, CYFUS_002936, CYFUS_003470, CYFUS_004606, CYFUS_004932, CYFUS_005693, CYFUS_009647.
7. (3R)-3-Hydroxyhexanoyl-[acyl-carrier protein] => trans-Hex-2-enoyl-[acp]. (3R)-3-Hydroxyhexanoyl-[acyl-carrier protein] <=> trans-Hex-2-enoyl-[acp] + H2O (R04954, EC 4.2.1.59). Catalysed by 3-hydroxyacyl-[acyl-carrier-protein] dehydratase: CYFUS_003529.
8. trans-Hex-2-enoyl-[acp] => Hexanoyl-[acp]. Hexanoyl-[acp] + NADP+ <=> trans-Hex-2-enoyl-[acp] + NADPH + H+ (R04956, EC 1.3.1.104). Catalysed by enoyl-[acyl-carrier protein] reductase III: CYFUS_001265.
9. Hexanoyl-[acp] + Malonyl-[acyl-carrier protein] => 3-Oxooctanoyl-[acp]. Hexanoyl-[acp] + Malonyl-[acyl-carrier protein] <=> 3-Oxooctanoyl-[acp] + CO2 + Acyl-carrier protein (R04957, EC 2.3.1.179, 2.3.1.41). Catalysed by 3-oxoacyl-[acyl-carrier-protein] synthase I: CYFUS_003812, CYFUS_006514; 3-oxoacyl-[acyl-carrier-protein] synthase II: CYFUS_003472, CYFUS_005114, CYFUS_005953, CYFUS_006535, CYFUS_008147.
10. 3-Oxooctanoyl-[acp] => (3R)-3-Hydroxyoctanoyl-[acyl-carrier protein]. (3R)-3-Hydroxyoctanoyl-[acyl-carrier protein] + NADP+ <=> 3-Oxooctanoyl-[acp] + NADPH + H+ (R04536, EC 1.1.1.100). Catalysed by 3-oxoacyl-[acyl-carrier protein] reductase: CYFUS_000307, CYFUS_001817, CYFUS_002936, CYFUS_003470, CYFUS_004606, CYFUS_004932, CYFUS_005693, CYFUS_009647.
11. (3R)-3-Hydroxyoctanoyl-[acyl-carrier protein] => trans-Oct-2-enoyl-[acp]. (3R)-3-Hydroxyoctanoyl-[acyl-carrier protein] <=> trans-Oct-2-enoyl-[acp] + H2O (R04537, EC 4.2.1.59). Catalysed by 3-hydroxyacyl-[acyl-carrier-protein] dehydratase: CYFUS_003529.
12. trans-Oct-2-enoyl-[acp] => Octanoyl-[acp]. Octanoyl-[acp] + NADP+ <=> trans-Oct-2-enoyl-[acp] + NADPH + H+ (R04959, EC 1.3.1.104). Catalysed by enoyl-[acyl-carrier protein] reductase III: CYFUS_001265.
13. Octanoyl-[acp] + Malonyl-[acyl-carrier protein] => 3-Oxodecanoyl-[acp]. Octanoyl-[acp] + Malonyl-[acyl-carrier protein] <=> 3-Oxodecanoyl-[acp] + CO2 + Acyl-carrier protein (R04960, EC 2.3.1.179, 2.3.1.41). Catalysed by 3-oxoacyl-[acyl-carrier-protein] synthase I: CYFUS_003812, CYFUS_006514; 3-oxoacyl-[acyl-carrier-protein] synthase II: CYFUS_003472, CYFUS_005114, CYFUS_005953, CYFUS_006535, CYFUS_008147.
14. 3-Oxodecanoyl-[acp] => (3R)-3-Hydroxydecanoyl-[acyl-carrier protein]. (3R)-3-Hydroxydecanoyl-[acyl-carrier protein] + NADP+ <=> 3-Oxodecanoyl-[acp] + NADPH (R04534, EC 1.1.1.100). Catalysed by 3-oxoacyl-[acyl-carrier protein] reductase: CYFUS_000307, CYFUS_001817, CYFUS_002936, CYFUS_003470, CYFUS_004606, CYFUS_004932, CYFUS_005693, CYFUS_009647.
15. (3R)-3-Hydroxydecanoyl-[acyl-carrier protein] => trans-Dec-2-enoyl-[acp]. (3R)-3-Hydroxydecanoyl-[acyl-carrier protein] <=> trans-Dec-2-enoyl-[acp] + H2O (R04535, EC 4.2.1.59). Catalysed by 3-hydroxyacyl-[acyl-carrier-protein] dehydratase: CYFUS_003529.
16. trans-Dec-2-enoyl-[acp] => Decanoyl-[acp]. Decanoyl-[acp] + NADP+ <=> trans-Dec-2-enoyl-[acp] + NADPH + H+ (R04962, EC 1.3.1.104). Catalysed by enoyl-[acyl-carrier protein] reductase III: CYFUS_001265.
17. Decanoyl-[acp] + Malonyl-[acyl-carrier protein] => 3-Oxododecanoyl-[acp]. Decanoyl-[acp] + Malonyl-[acyl-carrier protein] <=> 3-Oxododecanoyl-[acp] + CO2 + Acyl-carrier protein (R04963, EC 2.3.1.179, 2.3.1.41). Catalysed by 3-oxoacyl-[acyl-carrier-protein] synthase I: CYFUS_003812, CYFUS_006514; 3-oxoacyl-[acyl-carrier-protein] synthase II: CYFUS_003472, CYFUS_005114, CYFUS_005953, CYFUS_006535, CYFUS_008147.
18. 3-Oxododecanoyl-[acp] => (3R)-3-Hydroxydodecanoyl-[acyl-carrier protein]. (3R)-3-Hydroxydodecanoyl-[acyl-carrier protein] + NADP+ <=> 3-Oxododecanoyl-[acp] + NADPH + H+ (R04964, EC 1.1.1.100). Catalysed by 3-oxoacyl-[acyl-carrier protein] reductase: CYFUS_000307, CYFUS_001817, CYFUS_002936, CYFUS_003470, CYFUS_004606, CYFUS_004932, CYFUS_005693, CYFUS_009647.
19. (3R)-3-Hydroxydodecanoyl-[acyl-carrier protein] => trans-Dodec-2-enoyl-[acp]. (3R)-3-Hydroxydodecanoyl-[acyl-carrier protein] <=> trans-Dodec-2-enoyl-[acp] + H2O (R04965, EC 4.2.1.59). Catalysed by 3-hydroxyacyl-[acyl-carrier-protein] dehydratase: CYFUS_003529.
20. trans-Dodec-2-enoyl-[acp] => Dodecanoyl-[acyl-carrier protein]. Dodecanoyl-[acyl-carrier protein] + NADP+ <=> trans-Dodec-2-enoyl-[acp] + NADPH + H+ (R04725, EC 1.3.1.104). Catalysed by enoyl-[acyl-carrier protein] reductase III: CYFUS_001265.
21. Dodecanoyl-[acyl-carrier protein] + Malonyl-[acyl-carrier protein] => 3-Oxotetradecanoyl-[acp]. Dodecanoyl-[acyl-carrier protein] + Malonyl-[acyl-carrier protein] <=> 3-Oxotetradecanoyl-[acp] + CO2 + Acyl-carrier protein (R04726, EC 2.3.1.179, 2.3.1.41). Catalysed by 3-oxoacyl-[acyl-carrier-protein] synthase I: CYFUS_003812, CYFUS_006514; 3-oxoacyl-[acyl-carrier-protein] synthase II: CYFUS_003472, CYFUS_005114, CYFUS_005953, CYFUS_006535, CYFUS_008147.
22. 3-Oxotetradecanoyl-[acp] => (3R)-3-Hydroxytetradecanoyl-[acyl-carrier protein]. (3R)-3-Hydroxytetradecanoyl-[acyl-carrier protein] + NADP+ <=> 3-Oxotetradecanoyl-[acp] + NADPH + H+ (R04566, EC 1.1.1.100). Catalysed by 3-oxoacyl-[acyl-carrier protein] reductase: CYFUS_000307, CYFUS_001817, CYFUS_002936, CYFUS_003470, CYFUS_004606, CYFUS_004932, CYFUS_005693, CYFUS_009647.
23. (3R)-3-Hydroxytetradecanoyl-[acyl-carrier protein] => trans-Tetradec-2-enoyl-[acp]. (3R)-3-Hydroxytetradecanoyl-[acyl-carrier protein] <=> trans-Tetradec-2-enoyl-[acp] + H2O (R04568, EC 4.2.1.59). Catalysed by 3-hydroxyacyl-[acyl-carrier-protein] dehydratase: CYFUS_003529.
24. trans-Tetradec-2-enoyl-[acp] => Tetradecanoyl-[acp]. Tetradecanoyl-[acp] + NADP+ <=> trans-Tetradec-2-enoyl-[acp] + NADPH + H+ (R04967, EC 1.3.1.104). Catalysed by enoyl-[acyl-carrier protein] reductase III: CYFUS_001265.
25. Tetradecanoyl-[acp] + Malonyl-[acyl-carrier protein] => 3-Oxohexadecanoyl-[acp]. Tetradecanoyl-[acp] + Malonyl-[acyl-carrier protein] <=> 3-Oxohexadecanoyl-[acp] + CO2 + Acyl-carrier protein (R04968, EC 2.3.1.179, 2.3.1.41). Catalysed by 3-oxoacyl-[acyl-carrier-protein] synthase I: CYFUS_003812, CYFUS_006514; 3-oxoacyl-[acyl-carrier-protein] synthase II: CYFUS_003472, CYFUS_005114, CYFUS_005953, CYFUS_006535, CYFUS_008147.
26. 3-Oxohexadecanoyl-[acp] => (3R)-3-Hydroxypalmitoyl-[acyl-carrier protein]. (3R)-3-Hydroxypalmitoyl-[acyl-carrier protein] + NADP+ <=> 3-Oxohexadecanoyl-[acp] + NADPH + H+ (R04543, EC 1.1.1.100). Catalysed by 3-oxoacyl-[acyl-carrier protein] reductase: CYFUS_000307, CYFUS_001817, CYFUS_002936, CYFUS_003470, CYFUS_004606, CYFUS_004932, CYFUS_005693, CYFUS_009647.
27. (3R)-3-Hydroxypalmitoyl-[acyl-carrier protein] => trans-Hexadec-2-enoyl-[acp]. (3R)-3-Hydroxypalmitoyl-[acyl-carrier protein] <=> trans-Hexadec-2-enoyl-[acp] + H2O (R04544, EC 4.2.1.59). Catalysed by 3-hydroxyacyl-[acyl-carrier-protein] dehydratase: CYFUS_003529.
28. trans-Hexadec-2-enoyl-[acp] => Hexadecanoyl-[acp]. Hexadecanoyl-[acp] + NADP+ <=> trans-Hexadec-2-enoyl-[acp] + NADPH + H+ (R04970, EC 1.3.1.104). Catalysed by enoyl-[acyl-carrier protein] reductase III: CYFUS_001265.

Reaction sequence 2:
1. Palmitoyl-CoA => trans-Hexadec-2-enoyl-CoA. Palmitoyl-CoA + FAD <=> trans-Hexadec-2-enoyl-CoA + FADH2 (R01279, EC 1.3.3.6, 1.3.8.7). Catalysed by acyl-CoA oxidase: CYFUS_007913; acyl-CoA dehydrogenase: CYFUS_001402, CYFUS_004490, CYFUS_008247.
2. trans-Hexadec-2-enoyl-CoA <=> (S)-3-Hydroxyhexadecanoyl-CoA. (S)-3-Hydroxyhexadecanoyl-CoA <=> trans-Hexadec-2-enoyl-CoA + H2O (R04738, EC 4.2.1.17). Catalysed by 3-hydroxyacyl-CoA dehydrogenase / enoyl-CoA hydratase / 3-hydroxybutyryl-CoA epimerase: CYFUS_007160.
3. (S)-3-Hydroxyhexadecanoyl-CoA <=> 3-Oxopalmitoyl-CoA. (S)-3-Hydroxyhexadecanoyl-CoA + NAD+ <=> 3-Oxopalmitoyl-CoA + NADH + H+ (R04737, EC 1.1.1.35). Catalysed by 3-hydroxyacyl-CoA dehydrogenase / enoyl-CoA hydratase / 3-hydroxybutyryl-CoA epimerase: CYFUS_007160; 3-hydroxyacyl-CoA dehydrogenase: CYFUS_006964.
4. 3-Oxopalmitoyl-CoA <=> Tetradecanoyl-CoA + Acetyl-CoA. Tetradecanoyl-CoA + Acetyl-CoA <=> CoA + 3-Oxopalmitoyl-CoA (R03991, EC 2.3.1.16). Catalysed by acetyl-CoA acyltransferase: CYFUS_006963, CYFUS_007161.
5. Tetradecanoyl-CoA => trans-Tetradec-2-enoyl-CoA. Tetradecanoyl-CoA + FAD <=> trans-Tetradec-2-enoyl-CoA + FADH2 (R03990, EC 1.3.3.6, 1.3.8.7). Catalysed by acyl-CoA oxidase: CYFUS_007913; acyl-CoA dehydrogenase: CYFUS_001402, CYFUS_004490, CYFUS_008247.
6. trans-Tetradec-2-enoyl-CoA <=> (S)-3-Hydroxytetradecanoyl-CoA. (S)-3-Hydroxytetradecanoyl-CoA <=> trans-Tetradec-2-enoyl-CoA + H2O (R04740, EC 4.2.1.17). Catalysed by 3-hydroxyacyl-CoA dehydrogenase / enoyl-CoA hydratase / 3-hydroxybutyryl-CoA epimerase: CYFUS_007160.
7. (S)-3-Hydroxytetradecanoyl-CoA <=> 3-Oxotetradecanoyl-CoA. (S)-3-Hydroxytetradecanoyl-CoA + NAD+ <=> 3-Oxotetradecanoyl-CoA + NADH (R04739, EC 1.1.1.35). Catalysed by 3-hydroxyacyl-CoA dehydrogenase / enoyl-CoA hydratase / 3-hydroxybutyryl-CoA epimerase: CYFUS_007160; 3-hydroxyacyl-CoA dehydrogenase: CYFUS_006964.
8. 3-Oxotetradecanoyl-CoA <=> Lauroyl-CoA + Acetyl-CoA. Lauroyl-CoA + Acetyl-CoA <=> CoA + 3-Oxotetradecanoyl-CoA (R03858, EC 2.3.1.16). Catalysed by acetyl-CoA acyltransferase: CYFUS_006963, CYFUS_007161.
9. Lauroyl-CoA => 2-trans-Dodecenoyl-CoA. Lauroyl-CoA + FAD <=> 2-trans-Dodecenoyl-CoA + FADH2 (R03857, EC 1.3.3.6, 1.3.8.7). Catalysed by acyl-CoA oxidase: CYFUS_007913; acyl-CoA dehydrogenase: CYFUS_001402, CYFUS_004490, CYFUS_008247.
10. 2-trans-Dodecenoyl-CoA <=> (S)-3-Hydroxydodecanoyl-CoA. (S)-3-Hydroxydodecanoyl-CoA <=> 2-trans-Dodecenoyl-CoA + H2O (R04170, EC 4.2.1.17). Catalysed by 3-hydroxyacyl-CoA dehydrogenase / enoyl-CoA hydratase / 3-hydroxybutyryl-CoA epimerase: CYFUS_007160.
11. (S)-3-Hydroxydodecanoyl-CoA <=> 3-Oxododecanoyl-CoA. (S)-3-Hydroxydodecanoyl-CoA + NAD+ <=> 3-Oxododecanoyl-CoA + NADH + H+ (R04741, EC 1.1.1.35). Catalysed by 3-hydroxyacyl-CoA dehydrogenase / enoyl-CoA hydratase / 3-hydroxybutyryl-CoA epimerase: CYFUS_007160; 3-hydroxyacyl-CoA dehydrogenase: CYFUS_006964.
12. 3-Oxododecanoyl-CoA <=> Decanoyl-CoA + Acetyl-CoA. Decanoyl-CoA + Acetyl-CoA <=> CoA + 3-Oxododecanoyl-CoA (R04742, EC 2.3.1.16). Catalysed by acetyl-CoA acyltransferase: CYFUS_006963, CYFUS_007161.
13. Decanoyl-CoA => trans-Dec-2-enoyl-CoA. Decanoyl-CoA + FAD <=> trans-Dec-2-enoyl-CoA + FADH2 (R04754, EC 1.3.3.6, 1.3.8.7). Catalysed by acyl-CoA oxidase: CYFUS_007913; acyl-CoA dehydrogenase: CYFUS_001402, CYFUS_004490, CYFUS_008247.
14. trans-Dec-2-enoyl-CoA <=> (S)-Hydroxydecanoyl-CoA. (S)-Hydroxydecanoyl-CoA <=> trans-Dec-2-enoyl-CoA + H2O (R04744, EC 4.2.1.17). Catalysed by 3-hydroxyacyl-CoA dehydrogenase / enoyl-CoA hydratase / 3-hydroxybutyryl-CoA epimerase: CYFUS_007160.
15. (S)-Hydroxydecanoyl-CoA <=> 3-Oxodecanoyl-CoA. (S)-Hydroxydecanoyl-CoA + NAD+ <=> 3-Oxodecanoyl-CoA + NADH + H+ (R04743, EC 1.1.1.35). Catalysed by 3-hydroxyacyl-CoA dehydrogenase: CYFUS_006964.
16. 3-Oxodecanoyl-CoA <=> Octanoyl-CoA + Acetyl-CoA. Octanoyl-CoA + Acetyl-CoA <=> CoA + 3-Oxodecanoyl-CoA (R03778, EC 2.3.1.16). Catalysed by acetyl-CoA acyltransferase: CYFUS_006963, CYFUS_007161.
17. Octanoyl-CoA => trans-Oct-2-enoyl-CoA. Octanoyl-CoA + FAD <=> trans-Oct-2-enoyl-CoA + FADH2 (R03777, EC 1.3.3.6, 1.3.8.7). Catalysed by acyl-CoA oxidase: CYFUS_007913; acyl-CoA dehydrogenase: CYFUS_001402, CYFUS_004490, CYFUS_008247.
18. trans-Oct-2-enoyl-CoA <=> (S)-3-Hydroxyoctanoyl-CoA. (S)-3-Hydroxyoctanoyl-CoA <=> trans-Oct-2-enoyl-CoA + H2O (R04746, EC 4.2.1.17). Catalysed by 3-hydroxyacyl-CoA dehydrogenase / enoyl-CoA hydratase / 3-hydroxybutyryl-CoA epimerase: CYFUS_007160.
19. (S)-3-Hydroxyoctanoyl-CoA <=> 3-Oxooctanoyl-CoA. (S)-3-Hydroxyoctanoyl-CoA + NAD+ <=> 3-Oxooctanoyl-CoA + NADH + H+ (R04745, EC 1.1.1.35). Catalysed by 3-hydroxyacyl-CoA dehydrogenase / enoyl-CoA hydratase / 3-hydroxybutyryl-CoA epimerase: CYFUS_007160; 3-hydroxyacyl-CoA dehydrogenase: CYFUS_006964.
20. 3-Oxooctanoyl-CoA <=> Hexanoyl-CoA + Acetyl-CoA. Hexanoyl-CoA + Acetyl-CoA <=> CoA + 3-Oxooctanoyl-CoA (R04747, EC 2.3.1.16). Catalysed by acetyl-CoA acyltransferase: CYFUS_006963, CYFUS_007161.
21. Hexanoyl-CoA => trans-Hex-2-enoyl-CoA. Hexanoyl-CoA + FAD <=> trans-Hex-2-enoyl-CoA + FADH2 (R04751, EC 1.3.3.6, 1.3.8.1, 1.3.8.7). Catalysed by acyl-CoA oxidase: CYFUS_007913; butyryl-CoA dehydrogenase: CYFUS_005050; acyl-CoA dehydrogenase: CYFUS_001402, CYFUS_004490, CYFUS_008247.
22. trans-Hex-2-enoyl-CoA <=> (S)-Hydroxyhexanoyl-CoA. (S)-Hydroxyhexanoyl-CoA <=> trans-Hex-2-enoyl-CoA + H2O (R04749, EC 4.2.1.17). Catalysed by 3-hydroxyacyl-CoA dehydrogenase / enoyl-CoA hydratase / 3-hydroxybutyryl-CoA epimerase: CYFUS_007160.
23. (S)-Hydroxyhexanoyl-CoA <=> 3-Oxohexanoyl-CoA. (S)-Hydroxyhexanoyl-CoA + NAD+ <=> 3-Oxohexanoyl-CoA + NADH + H+ (R04748, EC 1.1.1.35). Catalysed by 3-hydroxyacyl-CoA dehydrogenase / enoyl-CoA hydratase / 3-hydroxybutyryl-CoA epimerase: CYFUS_007160; 3-hydroxyacyl-CoA dehydrogenase: CYFUS_006964.
24. 3-Oxohexanoyl-CoA <=> Butanoyl-CoA + Acetyl-CoA. Acetyl-CoA + Butanoyl-CoA <=> CoA + 3-Oxohexanoyl-CoA (R01177, EC 2.3.1.16, 2.3.1.9). Catalysed by acetyl-CoA C-acetyltransferase: CYFUS_005057, CYFUS_009317; acetyl-CoA acyltransferase: CYFUS_006963, CYFUS_007161.
25. Butanoyl-CoA <=> Crotonoyl-CoA. Butanoyl-CoA + FAD <=> FADH2 + Crotonoyl-CoA (R01175, EC 1.3.3.6, 1.3.8.1, 1.3.8.7). Catalysed by acyl-CoA oxidase: CYFUS_007913; butyryl-CoA dehydrogenase: CYFUS_005050; acyl-CoA dehydrogenase: CYFUS_001402, CYFUS_004490, CYFUS_008247.
26. Crotonoyl-CoA <=> (S)-3-Hydroxybutanoyl-CoA. (S)-3-Hydroxybutanoyl-CoA <=> Crotonoyl-CoA + H2O (R03026, EC 4.2.1.17). Catalysed by 3-hydroxyacyl-CoA dehydrogenase / enoyl-CoA hydratase / 3-hydroxybutyryl-CoA epimerase: CYFUS_007160.
27. (S)-3-Hydroxybutanoyl-CoA <=> Acetoacetyl-CoA. (S)-3-Hydroxybutanoyl-CoA + NAD+ <=> Acetoacetyl-CoA + NADH + H+ (R01975, EC 1.1.1.35). Catalysed by 3-hydroxyacyl-CoA dehydrogenase / enoyl-CoA hydratase / 3-hydroxybutyryl-CoA epimerase: CYFUS_007160; 3-hydroxyacyl-CoA dehydrogenase: CYFUS_006964.
28. Acetoacetyl-CoA <=> Acetyl-CoA. 2 Acetyl-CoA <=> CoA + Acetoacetyl-CoA (R00238, EC 2.3.1.16, 2.3.1.9). Catalysed by acetyl-CoA C-acetyltransferase: CYFUS_005057, CYFUS_009317; acetyl-CoA acyltransferase: CYFUS_006963, CYFUS_007161.

Reaction sequence 3 (genes listed for only part of it):
1. Acetyl-CoA => Malonyl-CoA. ATP + Acetyl-CoA + HCO3- <=> ADP + Orthophosphate + Malonyl-CoA (R00742, EC 6.4.1.2). Catalysed by acetyl-CoA carboxylase, biotin carboxylase subunit: CYFUS_001468, CYFUS_007821, CYFUS_008026; acetyl-CoA carboxylase carboxyl transferase subunit alpha: CYFUS_003940; acetyl-CoA carboxylase carboxyl transferase subunit beta: CYFUS_003233; acetyl-CoA carboxylase biotin carboxyl carrier protein: CYFUS_007820, CYFUS_008027.
2. Malonyl-CoA => Malonyl-[acyl-carrier protein]. Malonyl-CoA + Acyl-carrier protein <=> CoA + Malonyl-[acyl-carrier protein] (R01626, EC 2.3.1.39). Catalysed by [acyl-carrier-protein] S-malonyltransferase: CYFUS_003469, CYFUS_005242, CYFUS_006401.
3. From the substrate of step 1: Acetyl-CoA => Acetyl-[acyl-carrier protein]. Reaction R01624. No gene is listed for this step.
4. Acetyl-[acyl-carrier protein] + Malonyl-[acyl-carrier protein] => Acetoacetyl-[acp]. Reaction R04355 (CYFUS_003812, CYFUS_006514, CYFUS_003472, CYFUS_005114, CYFUS_005953, CYFUS_006535, CYFUS_008147), as in step 1 of reaction sequence 1.
- Alternative to steps 3-4: Acetyl-CoA + Malonyl-[acyl-carrier protein] => Acetoacetyl-[acp]. Acetyl-CoA + Malonyl-[acyl-carrier protein] <=> Acetoacetyl-[acp] + CoA + CO2 (R10707, EC 2.3.1.180). Catalysed by 3-oxoacyl-[acyl-carrier-protein] synthase III: CYFUS_000309, CYFUS_003566.

Further reactions:
- (6Z,9Z,12Z,15Z,18Z,21Z)-Tetracosahexaenoyl-CoA => (2E,6Z,9Z,12Z,15Z,18Z,21Z)-Tetracosaheptaenoyl-CoA. (6Z,9Z,12Z,15Z,18Z,21Z)-Tetracosahexaenoyl-CoA + Oxygen <=> (2E,6Z,9Z,12Z,15Z,18Z,21Z)-Tetracosaheptaenoyl-CoA + Hydrogen peroxide (R07934, EC 1.3.3.6). Catalysed by acyl-CoA oxidase: CYFUS_007913.
- (6Z,9Z,12Z,15Z,18Z)-Tetracosapentaenoyl-CoA => (2E,6Z,9Z,12Z,15Z,18Z)-Tetracosahexaenoyl-CoA. (6Z,9Z,12Z,15Z,18Z)-Tetracosapentaenoyl-CoA + Oxygen <=> (2E,6Z,9Z,12Z,15Z,18Z)-Tetracosahexaenoyl-CoA + Hydrogen peroxide (R07950, EC 1.3.3.6). Catalysed by acyl-CoA oxidase: CYFUS_007913.
- Hexadecanoic acid => Palmitoyl-CoA. ATP + Hexadecanoic acid + CoA <=> AMP + Palmitoyl-CoA + Diphosphate (R01280, EC 6.2.1.3). Catalysed by long-chain-fatty-acid---CoA ligase: CYFUS_000191, CYFUS_001557, CYFUS_002221, CYFUS_002381, CYFUS_003381, CYFUS_004967, CYFUS_006356, CYFUS_007908, CYFUS_008840, CYFUS_009460.
- Hexadecanoyl-[acp] => 3-Oxostearoyl-[acp]. Hexadecanoyl-[acp] + Malonyl-[acyl-carrier protein] <=> 3-Oxostearoyl-[acp] + Acyl-carrier protein + CO2 (R07762, EC 2.3.1.179, 2.3.1.41). Catalysed by 3-oxoacyl-[acyl-carrier-protein] synthase I: CYFUS_003812, CYFUS_006514; 3-oxoacyl-[acyl-carrier-protein] synthase II: CYFUS_003472, CYFUS_005114, CYFUS_005953, CYFUS_006535, CYFUS_008147.
- 3-Oxostearoyl-[acp] => (3R)-3-Hydroxyoctadecanoyl-[acyl-carrier protein]. 3-Oxostearoyl-[acp] + NADPH + H+ <=> (3R)-3-Hydroxyoctadecanoyl-[acyl-carrier protein] + NADP+ (R07763, EC 1.1.1.100). Catalysed by 3-oxoacyl-[acyl-carrier protein] reductase: CYFUS_000307, CYFUS_001817, CYFUS_002936, CYFUS_003470, CYFUS_004606, CYFUS_004932, CYFUS_005693, CYFUS_009647.
- (3R)-3-Hydroxyoctadecanoyl-[acyl-carrier protein] => (2E)-Octadecenoyl-[acp]. (3R)-3-Hydroxyoctadecanoyl-[acyl-carrier protein] <=> (2E)-Octadecenoyl-[acp] + H2O (R07764, EC 2.3.1.-, 4.2.1.-). Catalysed by 3-hydroxyacyl-[acyl-carrier-protein] dehydratase: CYFUS_003529.
- Links Octadecanoyl-[acyl-carrier protein] and Oleoyl-[acyl-carrier protein]. Octadecanoyl-[acyl-carrier protein] + 2 Reduced ferredoxin + Oxygen + 2 H+ <=> Oleoyl-[acyl-carrier protein] + 2 Oxidized ferredoxin + 2 H2O (R03370, EC 1.14.19.2). Catalysed by acyl-[acyl-carrier protein] desaturase: CYFUS_007912.
- Links Stearoyl-CoA and Oleoyl-CoA. Stearoyl-CoA + 2 Ferrocytochrome b5 + Oxygen + 2 H+ <=> Oleoyl-CoA + 2 Ferricytochrome b5 + 2 H2O (R02222, EC 1.14.19.1). Catalysed by stearoyl-CoA desaturase (Delta-9 desaturase): CYFUS_008618.

Name of this pathway: Fatty acid metabolism - Cystobacter fuscus
KEGG pathway cfus01212
Class: Pathway map

Modules complete in this genome:
- beta-Oxidation, acyl-CoA synthesis (M00086)
- Fatty acid biosynthesis, initiation (M00082)
- Fatty acid biosynthesis, elongation (M00083)
- beta-Oxidation (M00087)
